# Colanic Acid Building Blocks Biosynthesis (SMP0446405)

Organism: Bacteroides xylanisolvens SD CC 1b
Category: Metabolite Pathway / Metabolic
Propagated by homology from SMP0000967

## Summary
The colonic acid building blocks biosynthesis starts with a Beta-D-Glucose undergoing a transport reaction mediated by a glucose PTS permease. The permease phosphorylates the Beta-D-Glucose, producing a Beta-D-Glucose 6-phosphate. This compound can either change to an Alpha-D-Glucose 6-phosphate spontaneously or into a fructose 6-phosphate through a glucose-6-phosphate isomerase. The latter compound can also be present in E.coli through the interaction of D-fructose and a mannose PTS permease which phosphorylate the D-fructose. Fructose 6-phosphate interacts in a reversible reaction with mannose-6-phosphate isomerase in order to produce a Alpha-D-mannose 6-phosphate. This compound can also be present in E.coli through the interaction of Alpha-D-mannose and a mannose PTS permease which phosphorylates the alpha-D-mannose. Alpha-D-mannose 6-phosphate interacts in a reversible reaction with a phosphomannomutase to produce a alpha-D-mannose 1-phosphate. This compound in turn with a hydrogen ion and gtp undergoes a reaction with a mannose-1-phosphate guanylyltransferase, releasing a pyrophosphate and producing a guanosine diphosphate mannose. Guanosine diphosphate mannose interacts with gdp-mannose 4,6-dehydratase releasing a water, and gdp-4-dehydro-6-deoxy-D-mannose. This compound in turn with hydrogen ion and NADPH interact with GDP-L-fucose synthase releasing NADP and producing a GDP-L-fucose. The Alpha-D-Glucose 6-phosphate interacts in a reversible reaction with phosphoglucomutase-1 to produce a alpha-D-glucose 1-phosphate. This in turn with UTP and hydrogen ion interact with UTP--glucose-1-phosphate uridyleltransferase releasing a pyrophosphate and UDP-glucose. UDP-glucose can either interact with galactose-1-phosphate uridylyltransferase to produce a UDP-galactose or in turn with NAD and water interact with UDP-glucose 6-dehydrogenase releasing a NADH and a hydrogen ion and producing a UDP-glucuronate. GDP-L-fucose, UDP-glucose, UDP-galactose and UDP-glucuronate are sugars that need to be activated in the form of nucleotide sugar prior to their assembly into colanic acid, also known as M antigen. Colanic acid is an extracellular polysaccharide which has been linked to a cluster of 19 genes(wca).